EMBL GEMs Brevibacterium senegalense: Pyrimidine metabolism
Organism: Brevibacterium senegalense
3 reactions and 2 genes.
The model file names no subsystems; reactions are grouped by the subsystem or pathway that their identifiers have in BiGG, VMH, KEGG or MetaCyc, so a group may be only a fragment of its pathway.

1. DCTP deaminase, EC 3.5.4.13
   CTP + H+ + H2O -> Ammonium + UTP  (cytosol)
   Genes: WP_019159701.1

2. ITP:cytidine 5'-phosphotransferase, EC 2.7.1.48
   Cytidine + ITP -> CMP + H+ + IDP  (cytosol)
   Genes: WP_019159483.1

3. Uridine kinase (ITP:Uridine), EC 2.7.1.48
   ITP + Uridine -> H+ + IDP + UMP  (cytosol)
   Genes: WP_019159483.1

Genes: WP_019159701.1, WP_019159483.1